One subsystem of 157688.7 (emmamglass/ProbioticsAndWomensHealth), a genome-scale metabolic model of Leptotrichia hofstadii: 14 reactions and 14 genes.
The model file names no subsystems; reactions are grouped by the subsystem or pathway that their identifiers have in BiGG, VMH, KEGG or MetaCyc, so a group may be only a fragment of its pathway.
Identifiers like pmic:NW74_07320 are KEGG genes, often of other species, which seem to stand in for this genome's matching genes.

- S-Adenosyl-L-methionine + 2-Octaprenyl-3-methyl-5-hydroxy-6-methoxy-1,4-benzoquinone <=> S-Adenosyl-homocysteine + 3 H+ + Ubiquinone-8 in the cytosol. R05614 (EC 2.1.1.64), encoded by pmic:NW74_07320 or tpie:A7C91_03560.
- 2-Octaprenyl-6-hydroxyphenol + S-Adenosyl-L-methionine <=> 2-Octaprenyl-6-methoxyphenol + S-Adenosyl-homocysteine + H+ in the cytosol. S-Adenosyl-L-Methionine:3-(All-Trans-Octaprenyl)Benzene-1,2-Diol 2-O-Methyltransferase (EC 2.1.1.222), encoded by pmic:NW74_07320 or tpie:A7C91_03560.
- 3-Polyprenylcatechol + S-Adenosyl-L-methionine <=> 2-Polyprenyl-6-methoxyphenol + S-Adenosyl-homocysteine + H+ in the cytosol. S-Adenosyl-L-Methionine:3-Polyprenylcatechol 1-O-Methyltransferase; (EC 2.1.1.-, 2.1.1.222), encoded by pmic:NW74_07320 or tpie:A7C91_03560.
- 2-Polyprenyl-3-methyl-5-hydroxy-6-methoxy-1,4-benzoquinone + S-Adenosyl-L-methionine <=> Q + S-Adenosyl-homocysteine in the cytosol. R08781 (EC 2.1.1.114, 2.1.1.64), encoded by pmic:NW74_07320 or tpie:A7C91_03560.
- 2-Polyprenyl-6-methoxy-1,4-benzoquinone + S-Adenosyl-L-methionine <=> 2-Polyprenyl-3-methyl-6-methoxy-1,4-benzoquinone + S-Adenosyl-homocysteine + H+ in the cytosol. R08774 (EC 2.1.1.201), encoded by tna:CTN_1829 or lhf:JCM16775_0929 or mbn:Mboo_1663.
- 2dmmq7 + S-Adenosyl-L-methionine <=> S-Adenosyl-homocysteine + H+ + mql7 in the cytosol. S-Adenosyl-L-Methione:Demethylmenaquinone Methyltransferase (EC 2.1.1.163), encoded by tna:CTN_1829 or lhf:JCM16775_0929 or mbn:Mboo_1663.
- Demethylmenaquinol + S-Adenosyl-L-methionine <=> S-Adenosyl-homocysteine + H+ + Menaquinol in the cytosol. S-adenosyl-L-methione:demethylmenaquinol methyltransferase (EC 2.1.1.163), encoded by tna:CTN_1829 or lhf:JCM16775_0929 or mbn:Mboo_1663.
- mql7 + NADH + H+ <=> Menaquinol + NAD in the cytosol. Nadh:Menaquinone Oxidoreductase (EC 1.6.5.2), encoded by bcz:BCE33L3128 or lhf:JCM16775_1018 or lhf:JCM16775_1990 or nth:Nther_0880.
- L-Tyrosine + 2-Oxoglutarate <=> p-hydroxyphenylpyruvate + L-Glutamate in the cytosol. Tyrosine Transaminase (EC 2.6.1.1, 2.6.1.5, 2.6.1.57), encoded by mdv:C5Q96_00430 or lhf:JCM16775_1283 or lhf:JCM16775_1316.
- 2-Octaprenyl-6-methoxy-1,4-benzoquinone + S-Adenosyl-L-methionine => 2-Octaprenyl-3-methyl-6-methoxy-1,4-benzoquinone + S-Adenosyl-homocysteine + H+ in the cytosol. rxn03397_c (EC 2.1.1.201), encoded by tna:CTN_1829 or lhf:JCM16775_0929 or mbn:Mboo_1663.
- Demethylphylloquinone + S-Adenosyl-L-methionine => Vitamin K1 + S-Adenosyl-homocysteine + H+ in the cytosol. rxn04674 (EC 2.1.1.163), encoded by tna:CTN_1829 or lhf:JCM16775_0929 or mbn:Mboo_1663.
- 4-Hydroxybenzoyl-CoA + H2O => CoA + H+ + 4-Hydroxybenzoate in the cytosol. 4-Hydroxybenzoyl-CoA hydrolase (EC 3.1.2.23), encoded by plul:FOB45_11050.
- 4-Hydroxybenzoate + Farnesylfarnesylgeraniol => 3-Octaprenyl-4-hydroxybenzoate + PPi + H+ in the cytosol. All-Trans-Octaprenyl-Diphosphate:4-Hydroxybenzoate 3-Octaprenyltransferase (EC 2.5.1.-, 2.5.1.39), encoded by lhf:JCM16775_1179.
- Polyprenyl diphosphate + 4-Hydroxybenzoate <=> 4-Hydroxy-3-polyprenylbenzoate + PPi + H+ in the cytosol. Polyisopentenylpyrolinate:4-hydroxybenzoate nonaprenyltransferase (EC 2.5.1.-, 2.5.1.39), encoded by lhf:JCM16775_1179.

Genes: pmic:NW74_07320, tpie:A7C91_03560, bcz:BCE33L3128, lhf:JCM16775_1018, lhf:JCM16775_1990, nth:Nther_0880, mdv:C5Q96_00430, lhf:JCM16775_1283, lhf:JCM16775_1316, lhf:JCM16775_1179, tna:CTN_1829, lhf:JCM16775_0929, mbn:Mboo_1663, plul:FOB45_11050

Subsystem: Ubiquinone and other terpenoid-quinone biosynthesis